AGORA2 Escherichia coli M605: Glutathione metabolism
Organism: Escherichia coli M605
12 reactions and 22 genes.

- L-cysteinylglycine + H2O → L-cysteine + Glycine in the cytosol. Alanyl Aminopeptidase (Cys-Gly) (EC 3.4.11.1, 3.4.11.2, 3.4.11.23, 3.4.13.-, 3.4.13.18), encoded by (ECIG_RS24315 or WP_001018194.1) or ECIG_RS01330 or ECIG_RS12190 or ECIG_RS20245 or ECIG_RS23725 or ECIG_RS20945 or ECIG_RS11385 or (ECIG_RS20945 or ECIG_RS01015). Rhea 28786; KEGG R00899; MetaNetX MNXR95828.
- ATP + L-cysteine + L-glutamate → ADP + gamma-L-Glutamyl-L-cysteine + H+ + phosphate in the cytosol. Gamma-Glutamylcysteine Synthetase (EC 6.3.2.2), encoded by WP_001130671.1 or ECIG_RS10510 or WP_000611785.1. Rhea 13288; KEGG R00894; MetaNetX MNXR100074.
- ATP + gamma-L-Glutamyl-L-cysteine + Glycine → ADP + Reduced glutathione + H+ + phosphate in the cytosol. Glutathione Synthetase (EC 6.3.2.3), encoded by WP_000593260.1 or ECIG_RS09165. Rhea 13560; KEGG R00497; MetaNetX MNXR100450.
- 15(S)-HPETE(1-) + 2 Reduced glutathione ⇌ Oxidized glutathione + H2O + (15S)-15-Hydroxy-5,8,11-cis-13-trans-eicosatetraenoate in the cytosol. Glutathione: 15-HPETE oxidoreductase, encoded by ECIG_RS16005 or WP_001154195.1.
- 2 Reduced glutathione + NADP+ ⇌ Oxidized glutathione + H+ + NADPH in the cytosol. glutathione disulfide reductase (EC 1.8.1.7), encoded by ECIG_RS06265. MetaNetX MNXR2826.
- 2 Reduced glutathione + Hydrogen peroxide → Oxidized glutathione + 2 H2O in the cytosol. Glutathione Peroxidase (EC 1.11.1.9), encoded by (ECIG_RS16005 or WP_001154195.1) or (WP_001154195.1 or ECIG_RS16005). MetaNetX MNXR2828.
- (gamma-Glutamylcysteine)n-glycine + Reduced glutathione ⇌ [Glu(-Cys)]n+1-Gly + Glycine in the cytosol. Glutathione:poly(4-glutamyl-cysteinyl)glycine 4-glutamylcysteinyltransferase, encoded by WP_000595132.1.
- 5-oxoprolinate + ATP + 2 H2O → ADP + L-glutamate + H+ + phosphate in the cytosol. 5-Oxoproline Amidohydrolase (ATP-Hydrolysing) (Ir) (EC 3.5.2.9), encoded by WP_000105562.1 or ECIG_RS09210. MetaNetX MNXR33124.
- L-3-Cyanoalanine + L-glutamate + H+ ⇌ gamma-Glutamyl-beta-cyanoalanine + H2O in the cytosol. (5-Glutamyl)-peptide:amino-acid 5-glutamyltransferase (EC 2.3.2.2), encoded by ECIG_RS06540. MetaNetX MNXR74185.
- L-3-Cyanoalanine + L-glutamate + 2 H+ → gamma-Glutamyl-3-aminopropiononitrile + CO2 + H2O in the cytosol. (5-Glutamyl)-peptide:amino-acid 5-glutamyltransferase (EC 2.3.2.2), encoded by ECIG_RS06540. MetaNetX MNXR79647.
- L-cysteinylglycine + L-glutamate → Reduced glutathione + H2O in the cytosol. Gamma-glutamyltransferase (EC 2.3.2.2), encoded by ECIG_RS06540. MetaNetX MNXR31648.
- N1,N8-Bis(glutathionyl)spermidine + Hydroperoxide ⇌ H2O + ROH + Trypanothione disulfide in the cytosol. trypanothione:hydroperoxide oxidoreductase, encoded by WP_001068682.1.

Genes: ECIG_RS06540, ECIG_RS24315, WP_001018194.1, ECIG_RS01330, ECIG_RS12190, ECIG_RS20245, ECIG_RS23725, ECIG_RS20945, ECIG_RS11385, ECIG_RS01015, WP_001130671.1, ECIG_RS10510, WP_000611785.1, ECIG_RS16005, WP_001154195.1, ECIG_RS06265, WP_000593260.1, ECIG_RS09165, WP_000105562.1, ECIG_RS09210, WP_000595132.1, WP_001068682.1